One subsystem of Path2Models BMID000000141998, a genome-scale metabolic model of Drosophila melanogaster: 5 reactions and 1 gene.
The model assigns no subsystems; reactions are grouped by the KEGG pathway of their KEGG reaction, so a group may be only a fragment of its pathway. Arrows are two-way because the pipeline did not curate directions.

1. dTDP-6-deoxy-L-talose:NADP+ 4-oxidoreductase, EC 1.1.1.133, 1.1.1.134
   H(+) + dTDP-4-dehydro-6-deoxy-L-mannose(2-) + NADPH <=> NADP(+) + dTDP-6-deoxy-beta-L-mannose  (intracellular)

2. dTDP-4-keto-6-Deoxyglucose reductase, EC 1.1.1.-, 1.1.1.266
   H(+) + dTDP-4-dehydro-6-deoxy-alpha-D-glucose + NADPH <=> NADP(+) + dTDP-6-deoxy-beta-L-mannose  (intracellular)

3. dTDP-4-dehydro-6-deoxy-D-glucose 3,5-epimerase, EC 5.1.3.13
   dTDP-4-dehydro-6-deoxy-L-mannose(2-) <=> dTDP-4-dehydro-6-deoxy-alpha-D-glucose  (intracellular)

4. dTDPglucose 4,6-hydro-lyase, EC 4.2.1.46
   H2O + dTDP-4-dehydro-6-deoxy-alpha-D-glucose <=> dTDP-alpha-D-glucose  (intracellular)
   Genes: MetaCyc_FBGN0035848_MONOMER

5. dTTP:alpha-D-glucose-1-phosphate thymidylyltransferase, EC 2.7.7.24, 2.7.7.33
   H(+) + diphosphate(3-) + dTDP-alpha-D-glucose <=> H(+) + dTTP(3-) + alpha-D-glucose 1-phosphate(2-)  (intracellular)

Subsystem: Polyketide sugar unit biosynthesis